2702.478 (emmamglass/bacterialvaginosis_interactions): Peptidoglycan biosynthesis
Organism: Gardnerella vaginalis
8 reactions and 6 genes.
The model file names no subsystems; reactions are grouped by the subsystem or pathway that their identifiers have in BiGG, VMH, KEGG or MetaCyc, so a group may be only a fragment of its pathway.
The model names genes by KEGG entries, such as gvh:HMPREF9231_1087. These are probably homologs, not this organism's own genes.

1. Udp-N-Acetylmuramoyl-L-Alanyl-D-Glutamyl-L-Lysine:Alanyl-D-Alanine Ligase (Adp-Forming) (rxn03140_c), EC 6.3.2.10
   UDP-N-acetylmuramoyl-L-alanyl-D-glutamyl-L-lysine + ATP + Ala-Ala ⇌ UDP-N-acetylmuramoyl-L-alanyl-D-glutamyl-L-lysyl-D-alanyl-D-alanine + ADP + Phosphate + H+  (cytosol)
   Genes: gvh:HMPREF9231_1087 or slac:SKTS_14590

2. Undecaprenyl-diphosphate phosphohydrolase (rxn03901_c), EC 3.6.1.27
   Bactoprenyl diphosphate + H2O → Undecaprenylphosphate + Phosphate + 2 H+  (cytosol)
   Genes: lje:BUE77_02575

3. Udpmurac(Oyl-L-Ala-D-Gamma-Glu-L-Lys-D-Ala-D-Ala):Undecaprenyl-Phosphate Phospho-N-Acetylmuramoyl-Pentapeptide-Transferase (rxn03903_c), EC 2.7.8.13
   UDPMurAc(oyl-L-Ala-D-gamma-Glu-L-Lys-D-Ala-D-Ala) + Undecaprenylphosphate ⇌ MurAc(oyl-L-Ala-D-gamma-Glu-L-Lys-D-Ala-D-Ala)-diphospho- undecaprenol + UMP  (cytosol)
   Genes: gvh:HMPREF9231_1086

4. Udp-N-Acetylmuramoyl-L-Alanyl-Gamma-D-Glutamyl-Meso-2,6-Diaminopimeloyl-D-Alanyl-D-Alanine:Undecaprenyl-Phosphate Phospho-N-Acetylmuramoyl-Pentapeptide-Transferase (rxn03904_c), EC 2.7.8.13
   Undecaprenylphosphate + UDP-N-acetylmuramoyl-L-alanyl-D-glutamyl-6-carboxy-L-lysyl-D-alanyl- D-alanine ⇌ Undecaprenyl-diphospho-N-acetylmuramoyl-L-alanyl-D-glutamyl-meso-2-6-diaminopimeloyl-D-alanyl-D-alanine + UMP  (cytosol)
   Genes: gvh:HMPREF9231_1086

5. Udp-N-Acetyl-D-Glucosamine:Undecaprenyl-Diphospho-N-Acetylmuramoyl-L-Alanyl-Gamma-D-Glutamyl-Meso-2,6-Diaminopimeloyl-D-Alanyl-D-Alanine 4-Beta-N-Acetylglucosaminlytransferase (rxn03408_c), EC 2.4.1.227
   Undecaprenyl-diphospho-N-acetylmuramoyl-L-alanyl-D-glutamyl-meso-2-6-diaminopimeloyl-D-alanyl-D-alanine + UDP-N-acetylglucosamine ⇌ Undecaprenyl-diphospho-N-acetylmuramoyl--N-acetylglucosamine-L-ala-D-glu-meso-2-6-diaminopimeloyl-D-ala-D-ala + UDP  (cytosol)
   Genes: gvh:HMPREF9231_1083 or lxy:O159_16300

6. Udp-N-Acetyl-D-Glucosamine:N-Acetyl-Alpha-D-Muramyl(Oyl-L-Ala-Gamma-D-Glu-L-Lys-D-Ala-D-Ala)-Diphosphoundecaprenol 4-Beta-N-Acetylglucosaminlytransferase (rxn03933_c), EC 2.4.1.227
   UDP-N-acetylglucosamine + MurAc(oyl-L-Ala-D-gamma-Glu-L-Lys-D-Ala-D-Ala)-diphospho- undecaprenol ⇌ Undecaprenyl-diphospho-N-acetylmuramoyl-(N-acetylglucosamine)-L-alanyl-gamma-D-glutamyl-L-lysyl-D-alanyl-D-alanine + UDP  (cytosol)
   Genes: gvh:HMPREF9231_1083 or lxy:O159_16300

7. UDP-N-acetylmuramoyl-L-alanyl-D-glutamate:L-lysine ligase (rxn02010_c), EC 6.3.2.7
   ATP + L-Lysine + UDP-N-acetylmuramoyl-L-alanyl-D-glutamate → UDP-N-acetylmuramoyl-L-alanyl-gamma-D-glutamyl-L-lysine + ADP + Phosphate + H+  (cytosol)

8. UDP-N-acetylmuramoyl-L-alanyl-D-glutamyl-L-lysine:alanyl-D-alanine (rxn03141_c), EC 6.3.2.10
   UDP-N-acetylmuramoyl-L-alanyl-gamma-D-glutamyl-L-lysine + ATP + Ala-Ala → UDPMurAc(oyl-L-Ala-D-gamma-Glu-L-Lys-D-Ala-D-Ala) + ADP + Phosphate + H+  (cytosol)

Genes: gvh:HMPREF9231_1087, slac:SKTS_14590, lje:BUE77_02575, gvh:HMPREF9231_1086, gvh:HMPREF9231_1083, lxy:O159_16300